Starch and sucrose metabolism in Limosilactobacillus equigenerosi DSM 18793 = JCM 14505
Subsystem of Lactobacillus equigenerosi DSM 18793 = JCM 14505 (Tjmoutinho/Lactobacillus), a genome-scale metabolic model of Limosilactobacillus equigenerosi DSM 18793 = JCM 14505. It holds 4 reactions and 5 genes.
The model file names no subsystems; reactions are grouped by the subsystem or pathway that their identifiers have in BiGG, VMH, KEGG or MetaCyc, so a group may be only a fragment of its pathway.

- Phosphate + TRHL ⇌ D-Glucose + beta-D-Glucose 1-phosphate in the cytosol. alpha,alpha-Trehalose:orthophosphate beta-D-glucosyltransferase (EC 2.4.1.64), encoded by 1423742_._3_._peg_._1617 or 1423742_._3_._peg_._1618.
- Phosphate + Maltose ⇌ D-Glucose + beta-D-Glucose 1-phosphate in the cytosol. Maltose:phosphate 1-beta-D-glucosyltransferase (EC 2.4.1.8), encoded by 1423742_._3_._peg_._1617 or 1423742_._3_._peg_._1618.
- beta-D-Glucose 1-phosphate ⇌ beta-D-Glucose 6-phosphate in the cytosol. beta-D-Glucose 1-phosphate 1,6-phosphomutase (EC 5.4.2.6), encoded by 1423742_._3_._peg_._1619 or 1423742_._3_._peg_._1619.
- Phosphate + Sucrose ⇌ D-Fructose + Glucose-1-phosphate in the cytosol. sucrose:phosphate alpha-D-glucosyltransferase (EC 2.4.1.7), encoded by 1423742_._3_._peg_._313 or 1423742_._3_._peg_._314.